One subsystem of Path2Models BMID000000140646, a genome-scale metabolic model of Erwinia amylovora (strain ATCC 49946 / CCPPB 0273 / Ea273 / 27-3): 6 reactions and 2 genes.
The model assigns no subsystems; reactions are grouped by the KEGG pathway of their KEGG reaction, so a group may be only a fragment of its pathway. Arrows are two-way because the pipeline did not curate directions.

reaction | equation | compartment | EC | gene rule | PMID
4-carboxymethylenebut-2-en-4-olide lactonohydrolase | H2O + trans-dienelactone <=> H(+) + maleylacetate | intracellular | 3.1.1.45 | EAM_0199 or MetaCyc_GJAV_215_MONOMER | -
4-Carboxymethylenebut-2-en-4-olide lactonohydrolase | H2O + 4-carboxylatomethylenebut-2-en-4-olide <=> H(+) + maleylacetate | intracellular | 3.1.1.45 | EAM_0199 or MetaCyc_GJAV_215_MONOMER | -
4-carboxymethylenebut-2-en-4-olide lactonohydrolase | H2O + 2,5-dichloro-trans-dienelactone <=> H(+) + 2,5-dichloro-4-oxohex-2-enedioate(2-) | intracellular | 3.1.1.45 | EAM_0199 | -
R05511 | H2O + cis-2-chloro-4-carboxylatomethylenebut-2-en-1,4-olide <=> H(+) + 2-chloromaleylacetate | intracellular | 3.1.1.45 | EAM_0199 | -
Protoanemonin lactonohydrolase | H2O + protoanemonin <=> H(+) + cis-Acetylacrylate | intracellular | 3.1.1.45 | EAM_0199 | -
2,3,5-trichlorodienelactone lactonohydrolase | H2O + 2,3,5-Trichlorodienelactone <=> H(+) + 2,3,5-trichloromaleylacetic acid | intracellular | 3.1.1.45 | EAM_0199 | -

Genes: EAM_0199, MetaCyc_GJAV_215_MONOMER

Subsystem: Chlorocyclohexane and chlorobenzene degradation